AGORA2 Escherichia coli KTE135: Aminobenzoate degradation
Organism: Escherichia coli KTE135
6 reactions and 9 genes.

1. 4 hydroxybenzoate carboxy lyase phenol forming
   4-hydroxybenzoate + H+ <=> CO2 + Phenol  (cytosol)
   Genes: A1YM_RS14075 or WP_000934910.1

2. 4-Nitrophenyl phosphate phosphohydrolase, EC 3.1.3.1, 3.1.3.2, 3.1.3.41
   4-nitrophenyl phosphate(2-) + H2O => H+ + phosphate + 4-Hydroxynitrobenzene, p-Nitrophenol  (cytosol)
   Genes: (WP_001597650.1 or A1YM_RS11090) or (WP_000985541.1 or WP_000114267.1)

3. ATP:anthranilate N-adenylyltransferase
   anthranilate + ATP <=> N-Adenylylanthranilate + Diphosphate  (cytosol)
   Genes: A1YM_RS12255

4. 4-aminobenzoate,NADPH:oxygen oxidoreductase (1-hydroxylating, decarboxylating)
   4-Aminobenzoate + 2 H+ + NADPH + O2 => 4-Aminophenol + CO2 + H2O + NADP+  (cytosol)
   Genes: A1YM_RS13315

5. 4-aminobenzoate,NADH:oxygen oxidoreductase (1-hydroxylating, decarboxylating)
   4-Aminobenzoate + 2 H+ + NADH + O2 => 4-Aminophenol + CO2 + H2O + NAD+  (cytosol)
   Genes: A1YM_RS13315

6. Acylamide aminohydrolase, EC 3.5.1.4
   Benzamide + H2O => benzoate + Ammonium  (cytosol)
   Genes: A1YM_RS11875

Genes: A1YM_RS14075, WP_000934910.1, WP_001597650.1, A1YM_RS11090, WP_000985541.1, WP_000114267.1, A1YM_RS12255, A1YM_RS13315, A1YM_RS11875